One subsystem of . (ModelSEED/MicrobiomeNotebooks), a genome-scale metabolic model of [Clostridium] hylemonae DSM 15053: 3 reactions and 2 genes.
The model file names no subsystems; reactions are grouped by the subsystem or pathway that their identifiers have in BiGG, VMH, KEGG or MetaCyc, so a group may be only a fragment of its pathway.

1. ATP:acetate phosphotransferase, EC 2.7.2.1, 2.7.2.15
   ATP + Acetate <-> ADP + Acetylphosphate  (cytosol)
   Genes: CNBDFB_08005

2. acetyl-CoA:phosphate acetyltransferase, EC 2.3.1.8
   Phosphate + Acetyl-CoA <-> CoA + Acetylphosphate  (cytosol)
   Genes: CNBDFB_08000

3. acetyl-phosphate:sulfite S-acetyltransferase (acyl-phosphate hydrolysing, 2-oxoethyl-forming), EC 2.3.3.15
   Sulfite + Acetylphosphate -> Phosphate + Sulfoacetaldehyde  (cytosol)

Genes: CNBDFB_08005, CNBDFB_08000

Subsystem: Taurine and hypotaurine metabolism